Pathway: Glycolysis / Gluconeogenesis - Borreliella burgdorferi N40
KEGG pathway bbn00010
Organism: Borreliella burgdorferi N40 (Prokaryotes > Bacteria > Spirochaetota > Borreliella)
The steps and any description are KEGG's general ones. This genome's genes are matched to them by orthology.
Class: Metabolism > Carbohydrate metabolism

Glycolysis, core module involving three-carbon compounds (module M00002, complete in this genome)
1. Glycerone phosphate <=> D-Glyceraldehyde 3-phosphate. D-Glyceraldehyde 3-phosphate <=> Glycerone phosphate (R01015, EC 5.3.1.1). Catalysed by triosephosphate isomerase (TIM): tpiA (BbuN40_0055).
2. D-Glyceraldehyde 3-phosphate <=> 3-Phospho-D-glyceroyl phosphate. D-Glyceraldehyde 3-phosphate + Orthophosphate + NAD+ <=> 3-Phospho-D-glyceroyl phosphate + NADH + H+ (R01061, EC 1.2.1.12). Catalysed by glyceraldehyde 3-phosphate dehydrogenase (phosphorylating): gap (BbuN40_0057).
3. 3-Phospho-D-glyceroyl phosphate <=> 3-Phospho-D-glycerate. ATP + 3-Phospho-D-glycerate <=> ADP + 3-Phospho-D-glyceroyl phosphate (R01512, EC 2.7.2.3). Catalysed by phosphoglycerate kinase: pgk (BbuN40_0056).
4. 3-Phospho-D-glycerate <=> 2-Phospho-D-glycerate. 2-Phospho-D-glycerate <=> 3-Phospho-D-glycerate (R01518, EC 5.4.2.11). Catalysed by 2,3-bisphosphoglycerate-dependent phosphoglycerate mutase: BbuN40_0658.
5. 2-Phospho-D-glycerate <=> Phosphoenolpyruvate. 2-Phospho-D-glycerate <=> Phosphoenolpyruvate + H2O (R00658, EC 4.2.1.11). Catalysed by enolase 1/2/3: eno (BbuN40_0337).
6. Phosphoenolpyruvate => Pyruvate. ATP + Pyruvate <=> ADP + Phosphoenolpyruvate (R00200, EC 2.7.1.40). Catalysed by pyruvate kinase: pyk (BbuN40_0348).

Glycolysis (Embden-Meyerhof pathway), glucose => pyruvate (module M00001, partly present)
1. alpha-D-Glucose => alpha-D-Glucose 6-phosphate. Reaction R01786 or R02189 or R09085. No gene is listed for this step.
2. alpha-D-Glucose 6-phosphate <=> D-Fructose 6-phosphate (R13199, EC 5.3.1.9). Catalysed by glucose-6-phosphate isomerase: pgi (BbuN40_0730).
3. D-Fructose 6-phosphate => D-Fructose 1,6-bisphosphate. ATP + D-Fructose 6-phosphate <=> ADP + D-Fructose 1,6-bisphosphate (R00756, EC 2.7.1.11). Catalysed by 6-phosphofructokinase 1: BbuN40_0727.
4. D-Fructose 1,6-bisphosphate <=> Glycerone phosphate + D-Glyceraldehyde 3-phosphate (R01068, EC 4.1.2.13). Catalysed by fructose-bisphosphate aldolase, class II: fbaA (BbuN40_0445).
5. Glycerone phosphate <=> D-Glyceraldehyde 3-phosphate. Reaction R01015 (tpiA), as in step 1 of module M00002.
6. D-Glyceraldehyde 3-phosphate <=> 3-Phospho-D-glyceroyl phosphate. Reaction R01061 (gap), as in step 2 of module M00002.
7. 3-Phospho-D-glyceroyl phosphate <=> 3-Phospho-D-glycerate. Reaction R01512 (pgk), as in step 3 of module M00002.
8. 3-Phospho-D-glycerate <=> 2-Phospho-D-glycerate. Reaction R01518 (BbuN40_0658), as in step 4 of module M00002.
9. 2-Phospho-D-glycerate <=> Phosphoenolpyruvate. Reaction R00658 (eno), as in step 5 of module M00002.
10. Phosphoenolpyruvate => Pyruvate. Reaction R00200 (pyk), as in step 6 of module M00002.

Further reactions
* alpha-D-Glucose 6-phosphate <=> beta-D-Glucose 6-phosphate (R02739, EC 5.3.1.9). Catalysed by glucose-6-phosphate isomerase: pgi.
* alpha-D-Glucose 6-phosphate <=> beta-D-Fructose 6-phosphate (R02740, EC 5.3.1.9). Catalysed by glucose-6-phosphate isomerase: pgi.
* D-Fructose 6-phosphate <=> D-Fructose 1,6-bisphosphate. Diphosphate + D-Fructose 6-phosphate <=> Orthophosphate + D-Fructose 1,6-bisphosphate (R00764, EC 2.7.1.90). Catalysed by diphosphate-dependent phosphofructokinase: BbuN40_0020.
* (S)-Lactate <=> Pyruvate. (S)-Lactate + NAD+ <=> Pyruvate + NADH + H+ (R00703, EC 1.1.1.27). Catalysed by L-lactate dehydrogenase: BbuN40_0087.
* D-Glucose 1-phosphate <=> alpha-D-Glucose 6-phosphate (R00959, EC 5.4.2.2). Catalysed by phosphoglucomutase: BbuN40_0004.
* D-Glucose => alpha-D-Glucose 6-phosphate. Protein N(pi)-phospho-L-histidine + D-Glucose <=> Protein histidine + alpha-D-Glucose 6-phosphate (R02738, EC 2.7.1.199). Catalysed by sugar PTS system EIIA component: BbuN40_0559; maltose/glucose PTS system EIICB component: BbuN40_0645, BbuN40_0116, BbuN40_B29.
* Salicin => Salicin 6-phosphate. Protein N(pi)-phospho-L-histidine + Salicin <=> Protein histidine + Salicin 6-phosphate (R04394, EC 2.7.1.-). Catalysed by sugar PTS system EIIA component: BbuN40_0559.
* Arbutin => Arbutin 6-phosphate. Protein N(pi)-phospho-L-histidine + Arbutin <=> Protein histidine + Arbutin 6-phosphate (R05132, EC 2.7.1.-). Catalysed by sugar PTS system EIIA component: BbuN40_0559.

Modules complete in this genome
* Glycolysis, core module involving three-carbon compounds (M00002)
